# Biosynthesis of secondary metabolites - Pseudoalteromonas sp. A25 (part 2 of 3)
KEGG pathway psaz01110
Organism: Pseudoalteromonas sp. A25 (Prokaryotes > Bacteria > other Gammaproteobacteria > Pseudoalteromonas)
The steps and any description are KEGG's general ones. This genome's genes are matched to them by orthology.

## Undecylprodigiosin biosynthesis, L-proline => undecylprodigiosin (module M00838, partly present)
10) 4-Methoxy-2,2'-bipyrrole-5-carbaldehyde + 2-Undecylpyrrole <=> Undecylprodigiosin. 4-Methoxy-2,2'-bipyrrole-5-carbaldehyde + 2-Undecylpyrrole + ATP <=> Undecylprodigiosin + ADP + Orthophosphate (R11673). Catalysed by prodigiosin/undecylprodigiosin synthetase: PA25_35670.

## Lysine biosynthesis, DAP aminotransferase pathway, aspartate => lysine (module M00527, partly present)
1) L-Aspartate <=> 4-Phospho-L-aspartate. Reaction R00480 (lysC_1, lysC_2, thrA, PA25_12090, metL), as in step 1 of module M00018.
2) 4-Phospho-L-aspartate <=> L-Aspartate 4-semialdehyde. Reaction R02291 (asd-2, asd), as in step 2 of module M00018.
3) L-Aspartate 4-semialdehyde <=> (2S,4S)-4-Hydroxy-2,3,4,5-tetrahydrodipicolinate. L-Aspartate 4-semialdehyde + Pyruvate <=> (2S,4S)-4-Hydroxy-2,3,4,5-tetrahydrodipicolinate + H2O (R10147, EC 4.3.3.7). Catalysed by 4-hydroxy-tetrahydrodipicolinate synthase: dapA_1 (PA25_30840), dapA_3 (PA25_33700).
4) (2S,4S)-4-Hydroxy-2,3,4,5-tetrahydrodipicolinate <=> 2,3,4,5-Tetrahydrodipicolinate. 2,3,4,5-Tetrahydrodipicolinate + NAD+ + H2O <=> (2S,4S)-4-Hydroxy-2,3,4,5-tetrahydrodipicolinate + NADH + H+ (R04198, EC 1.17.1.8). Catalysed by 4-hydroxy-tetrahydrodipicolinate reductase: dapB (PA25_20570). Alternatively: 2,3,4,5-Tetrahydrodipicolinate + NADP+ + H2O <=> (2S,4S)-4-Hydroxy-2,3,4,5-tetrahydrodipicolinate + NADPH + H+ (R04199, EC 1.17.1.8). Catalysed by 4-hydroxy-tetrahydrodipicolinate reductase: dapB.
5) 2,3,4,5-Tetrahydrodipicolinate <=> LL-2,6-Diaminoheptanedioate. Reaction R07613. No gene is listed for this step.
6) LL-2,6-Diaminoheptanedioate <=> meso-2,6-Diaminoheptanedioate (R02735, EC 5.1.1.7). Catalysed by diaminopimelate epimerase: dapF (PA25_00700).
7) meso-2,6-Diaminoheptanedioate <=> L-Lysine. meso-2,6-Diaminoheptanedioate <=> L-Lysine + CO2 (R00451, EC 4.1.1.20). Catalysed by diaminopimelate decarboxylase: lysA_1 (PA25_00710), lysA_2 (PA25_30860).

## Siroheme biosynthesis, glutamyl-tRNA => siroheme (module M00846, partly present)
1) L-Glutamyl-tRNA(Glu) <=> (S)-4-Amino-5-oxopentanoate. Reaction R04109 (hemA), as in step 2 of module M00121.
2) (S)-4-Amino-5-oxopentanoate <=> 5-Aminolevulinate. Reaction R02272 (hemL, PA25_10810), as in step 3 of module M00121.
3) 5-Aminolevulinate <=> Porphobilinogen. Reaction R00036 (hemB), as in step 4 of module M00121.
4) Porphobilinogen <=> Hydroxymethylbilane. Reaction R00084 (hemC), as in step 5 of module M00121.
5) Hydroxymethylbilane <=> Uroporphyrinogen III. Reaction R03165. No gene is listed for this step.
6) Uroporphyrinogen III <=> Precorrin 2. 2 S-Adenosyl-L-methionine + Uroporphyrinogen III <=> 2 S-Adenosyl-L-homocysteine + Precorrin 2 (R03194, EC 2.1.1.107). Catalysed by uroporphyrin-III C-methyltransferase / precorrin-2 dehydrogenase / sirohydrochlorin ferrochelatase: cysG2 (PA25_31170).
7) Precorrin 2 <=> Sirohydrochlorin. Precorrin 2 + NAD+ <=> Sirohydrochlorin + NADH + H+ (R03947, EC 1.3.1.76). Catalysed by uroporphyrin-III C-methyltransferase / precorrin-2 dehydrogenase / sirohydrochlorin ferrochelatase: cysG2.
8) Sirohydrochlorin <=> Siroheme. Siroheme + 2 H+ <=> Fe2+ + Sirohydrochlorin (R02864, EC 4.99.1.4). Catalysed by uroporphyrin-III C-methyltransferase / precorrin-2 dehydrogenase / sirohydrochlorin ferrochelatase: cysG2.

## Pantothenate biosynthesis, valine/L-aspartate => pantothenate (module M00119, partly present)
1) L-Valine <=> 3-Methyl-2-oxobutanoic acid. Reaction R01214 (ilvE), as in step 5 of module M00019.
2) 3-Methyl-2-oxobutanoic acid <=> 2-Dehydropantoate. 5,10-Methylenetetrahydrofolate + 3-Methyl-2-oxobutanoic acid + H2O <=> Tetrahydrofolate + 2-Dehydropantoate (R01226, EC 2.1.2.11). Catalysed by 3-methyl-2-oxobutanoate hydroxymethyltransferase: panB (PA25_27200).
3) 2-Dehydropantoate <=> (R)-Pantoate. (R)-Pantoate + NADP+ <=> 2-Dehydropantoate + NADPH + H+ (R02472, EC 1.1.1.169). Catalysed by 2-dehydropantoate 2-reductase: panE (PA25_28600).
4) New starting compound: L-Aspartate <=> beta-Alanine. L-Aspartate <=> beta-Alanine + CO2 (R00489, EC 4.1.1.11). Catalysed by aspartate 1-decarboxylase: PA25_05020.
5) (R)-Pantoate + beta-Alanine <=> Pantothenate. ATP + (R)-Pantoate + beta-Alanine <=> AMP + Diphosphate + Pantothenate (R02473, EC 6.3.2.1). Catalysed by pantoate--beta-alanine ligase: panC (PA25_27210).

## Ornithine-ammonia cycle (module M00978, partly present)
1) Ammonia <=> L-Glutamine. ATP + L-Glutamate + Ammonia <=> ADP + Orthophosphate + L-Glutamine (R00253, EC 6.3.1.2). Catalysed by glutamine synthetase: glnA (PA25_30320).
2) L-Glutamine <=> Carbamoyl phosphate. 2 ATP + L-Glutamine + HCO3- + H2O <=> 2 ADP + Orthophosphate + L-Glutamate + Carbamoyl phosphate (R00575, EC 6.3.5.5). Catalysed by carbamoyl-phosphate synthase large subunit: carB (PA25_20550); carbamoyl-phosphate synthase small subunit: carA (PA25_20560).
3) Carbamoyl phosphate <=> L-Citrulline. Carbamoyl phosphate + L-Ornithine <=> Orthophosphate + L-Citrulline (R01398, EC 2.1.3.3). Catalysed by ornithine carbamoyltransferase: argF-1 (PA25_28690).
4) L-Citrulline <=> N-(L-Arginino)succinate. ATP + L-Citrulline + L-Aspartate <=> AMP + Diphosphate + N-(L-Arginino)succinate (R01954, EC 6.3.4.5). Catalysed by argininosuccinate synthase: argG (PA25_28680).
5) N-(L-Arginino)succinate <=> L-Arginine. N-(L-Arginino)succinate <=> Fumarate + L-Arginine (R01086, EC 4.3.2.1). Catalysed by argininosuccinate lyase / amino-acid N-acetyltransferase: argH (PA25_28670).
6) L-Arginine <=> CO2 + Ammonia. Reaction R13308. No gene is listed for this step.

## Trehalose biosynthesis, D-glucose-1P => trehalose (module M00565, partly present)
1) D-Glucose 1-phosphate <=> ADP-glucose. ATP + D-Glucose 1-phosphate <=> Diphosphate + ADP-glucose (R00948, EC 2.7.7.27). Catalysed by glucose-1-phosphate adenylyltransferase: glgC (PA25_32680).
2) ADP-glucose <=> Amylose. ADP-glucose + Amylose <=> ADP + Amylose (R02421, EC 2.4.1.21). Catalysed by starch synthase: glgA (PA25_32690).
3) Amylose <=> Starch (R02110, EC 2.4.1.18). Catalysed by 1,4-alpha-glucan branching enzyme: glgB (PA25_32650).
4) Starch <=> Maltodextrin. Starch + n H2O <=> (n+1) Maltodextrin (R11261, EC 3.2.1.68). Catalysed by isoamylase: glgX (PA25_32660).
5) Maltodextrin <=> 1-alpha-D-[(1->4)-alpha-D-Glucosyl](n-1)-alpha-D-glucopyranoside. Reaction R01824. No gene is listed for this step.
6) 1-alpha-D-[(1->4)-alpha-D-Glucosyl](n-1)-alpha-D-glucopyranoside <=> alpha,alpha-Trehalose. Reaction R11256. No gene is listed for this step.

## Phenylalanine biosynthesis, chorismate => phenylpyruvate => phenylalanine (module M00024, partly present)
1) Chorismate <=> Prephenate (R01715, EC 5.4.99.5). Catalysed by chorismate mutase / prephenate dehydratase: pheA (PA25_21680); chorismate mutase / prephenate dehydrogenase: tyrA (PA25_21690).
2) Prephenate <=> Phenylpyruvate. Prephenate <=> Phenylpyruvate + H2O + CO2 (R01373, EC 4.2.1.51). Catalysed by chorismate mutase / prephenate dehydratase: pheA.
3) Phenylpyruvate <=> L-Phenylalanine. L-Phenylalanine + 2-Oxoglutarate <=> Phenylpyruvate + L-Glutamate (R00694, EC 2.6.1.1, 2.6.1.9). Catalysed by aspartate aminotransferase: aspC (PA25_09880); histidinol-phosphate aminotransferase: hisC.

## C10-C20 isoprenoid biosynthesis, bacteria (module M00364, partly present)
1) Dimethylallyl diphosphate + Isopentenyl diphosphate <=> Geranyl diphosphate. Dimethylallyl diphosphate + Isopentenyl diphosphate <=> Diphosphate + Geranyl diphosphate (R01658, EC 2.5.1.1). Catalysed by farnesyl diphosphate synthase: PA25_24150.
2) Geranyl diphosphate + Isopentenyl diphosphate <=> trans,trans-Farnesyl diphosphate. Geranyl diphosphate + Isopentenyl diphosphate <=> Diphosphate + trans,trans-Farnesyl diphosphate (R02003, EC 2.5.1.10). Catalysed by farnesyl diphosphate synthase: PA25_24150.
3) trans,trans-Farnesyl diphosphate + Isopentenyl diphosphate <=> Geranylgeranyl diphosphate. Reaction R02061. No gene is listed for this step.

## Further reactions
* 3-Oxo-OPC8-CoA <=> OPC6-CoA. OPC6-CoA + Acetyl-CoA <=> CoA + 3-Oxo-OPC8-CoA (R07891, EC 2.3.1.16). Catalysed by acetyl-CoA acyltransferase: fadA (PA25_00090), fadI (PA25_21110).
* 3-Oxo-OPC6-CoA <=> OPC4-CoA. OPC4-CoA + Acetyl-CoA <=> CoA + 3-Oxo-OPC6-CoA (R07895, EC 2.3.1.16). Catalysed by acetyl-CoA acyltransferase: fadA, fadI.
* 3-Oxo-OPC4-CoA <=> (+)-7-Isojasmonic acid CoA. (+)-7-Isojasmonic acid CoA + Acetyl-CoA <=> CoA + 3-Oxo-OPC4-CoA (R07899, EC 2.3.1.16). Catalysed by acetyl-CoA acyltransferase: fadA, fadI.
* Acetyl-CoA <=> Acetoacetyl-CoA. 2 Acetyl-CoA <=> CoA + Acetoacetyl-CoA (R00238, EC 2.3.1.16, 2.3.1.9). Catalysed by acetyl-CoA C-acetyltransferase: ivdA (PA25_14360); acetyl-CoA acyltransferase: fadA, fadI.
* trans-Anhydromevalonate 5-phosphate <=> Isopentenyl phosphate. trans-Anhydromevalonate 5-phosphate <=> Isopentenyl phosphate + CO2 (R12895, EC 4.1.1.126). Catalysed by flavin prenyltransferase: ubiX.
* 1,4-Dihydroxy-2-naphthoyl-CoA <=> 1,4-Dihydroxy-2-naphthoate. 1,4-Dihydroxy-2-naphthoyl-CoA + H2O <=> 1,4-Dihydroxy-2-naphthoate + CoA (R07262, EC 3.1.2.28). Catalysed by 1,4-dihydroxy-2-naphthoyl-CoA hydrolase: PA25_01110.
* 2-Phosphoglycolate <=> Glycolate. 2-Phosphoglycolate + H2O <=> Glycolate + Orthophosphate (R01334, EC 3.1.3.18). Catalysed by phosphoglycolate phosphatase: PA25_18850, gph (PA25_29910).
* Glycine <=> L-Serine. 5,10-Methylenetetrahydrofolate + Glycine + H2O <=> Tetrahydrofolate + L-Serine (R00945, EC 2.1.2.1). Catalysed by glycine hydroxymethyltransferase: glyA (PA25_24260).
* Hydroxypyruvate <=> D-Glycerate. D-Glycerate + NAD+ <=> Hydroxypyruvate + NADH + H+ (R01388, EC 1.1.1.29, 1.1.1.81). Catalysed by glycerate dehydrogenase: hprA (PA25_24510); glyoxylate/hydroxypyruvate reductase: ghrA (PA25_09120).
* Hydroxypyruvate <=> D-Glycerate. D-Glycerate + NADP+ <=> Hydroxypyruvate + NADPH + H+ (R01392, EC 1.1.1.79, 1.1.1.81). Catalysed by glyoxylate/hydroxypyruvate reductase: ghrA.
* D-Glycerate <=> 3-Phospho-D-glycerate. ATP + D-Glycerate <=> ADP + 3-Phospho-D-glycerate (R01514, EC 2.7.1.31). Catalysed by D-glycerate 3-kinase: PA25_21290.
* Glycine <=> Ammonia. Glycine + Tetrahydrofolate + NAD+ <=> 5,10-Methylenetetrahydrofolate + Ammonia + CO2 + NADH + H+ (R01221, EC 1.4.1.27). Catalysed by glycine cleavage system P protein (glycine dehydrogenase): gcvP (PA25_25610); dihydrolipoyl dehydrogenase: lpdA (PA25_26250); glycine cleavage system T protein (aminomethyltransferase): gcvT (PA25_25630); glycine cleavage system H protein: gcvH (PA25_25620).
* 4-Methoxy-2,2'-bipyrrole-5-carbaldehyde + 2-Methyl-3-n-amyl-pyrrole <=> Prodigiosin. 4-Methoxy-2,2'-bipyrrole-5-carbaldehyde + 2-Methyl-3-n-amyl-pyrrole + ATP <=> Prodigiosin + ADP + Orthophosphate (R11662). Catalysed by prodigiosin/undecylprodigiosin synthetase: PA25_35670.
* Demethylmenaquinol <=> Menaquinol. Demethylmenaquinol + S-Adenosyl-L-methionine <=> Menaquinol + S-Adenosyl-L-homocysteine (R09736, EC 2.1.1.163). Catalysed by demethylmenaquinone methyltransferase / 2-methoxy-6-polyprenyl-1,4-benzoquinol methylase: ubiE.
* D-Mannose 6-phosphate <=> D-Mannose 1-phosphate (R01818, EC 5.4.2.8). Catalysed by phosphomannomutase: PA25_26050.
* D-Mannose 1-phosphate <=> GDP-mannose. GTP + D-Mannose 1-phosphate <=> Diphosphate + GDP-mannose (R00885, EC 2.7.7.13). Catalysed by mannose-1-phosphate guanylyltransferase: manC (PA25_26060).
* Anthraniloyl-CoA <=> 2-Methylquinolin-4-ol. Anthraniloyl-CoA + 2 Malonyl-CoA <=> 2-Methylquinolin-4-ol + 3 CO2 + 3 CoA (R12049, EC 2.3.1.-). Catalysed by acyl carrier protein: acpP (PA25_18780).
* Indoleglycerol phosphate <=> Indole. Indoleglycerol phosphate <=> Indole + D-Glyceraldehyde 3-phosphate (R02340, EC 4.2.1.20). Catalysed by tryptophan synthase alpha chain: trpA; tryptophan synthase beta chain: trpB.
* L-Methionine <=> S-Adenosyl-L-methionine. Orthophosphate + Diphosphate + S-Adenosyl-L-methionine <=> ATP + L-Methionine + H2O (R00177, EC 2.5.1.6). Catalysed by S-adenosylmethionine synthetase: PA25_00660, metK (PA25_07930).
* L-Tryptophan <=> 7-Chloro-L-tryptophan. L-Tryptophan + FADH2 + Cl- + Oxygen + H+ <=> 7-Chloro-L-tryptophan + FAD + 2 H2O (R09570, EC 1.14.19.9). Catalysed by tryptophan 7-halogenase: PA25_11710, PA25_11720, PA25_12430, PA25_16680.
* dTDP-4-dehydro-beta-L-rhamnose <=> dTDP-L-rhamnose. dTDP-L-rhamnose + NADP+ <=> dTDP-4-dehydro-beta-L-rhamnose + NADPH + H+ (R02777, EC 1.1.1.133). Catalysed by dTDP-4-dehydrorhamnose reductase: PA25_00660.
* L-Ornithine <=> D-Ornithine (R00672, EC 5.1.1.12). Catalysed by ornithine racemase: PA25_32490.
* L-Arogenate <=> L-Phenylalanine. L-Arogenate <=> L-Phenylalanine + H2O + CO2 (R00691, EC 4.2.1.51). Catalysed by chorismate mutase / prephenate dehydratase: pheA.
* L-Glutamate + L-Cysteine => gamma-L-Glutamyl-L-cysteine. ATP + L-Glutamate + L-Cysteine <=> ADP + Orthophosphate + gamma-L-Glutamyl-L-cysteine (R00894, EC 6.3.2.2). Catalysed by glutamate---cysteine ligase: gshA (PA25_09420).
* trans,trans-Farnesyl diphosphate <=> di-trans,poly-cis-Undecaprenyl diphosphate. trans,trans-Farnesyl diphosphate + 8 Isopentenyl diphosphate <=> di-trans,poly-cis-Undecaprenyl diphosphate + 8 Diphosphate (R06447, EC 2.5.1.31). Catalysed by undecaprenyl diphosphate synthase: uppS (PA25_22700).
* trans,trans-Farnesyl diphosphate <=> all-trans-Octaprenyl diphosphate. trans,trans-Farnesyl diphosphate + 5 Isopentenyl diphosphate <=> all-trans-Octaprenyl diphosphate + 5 Diphosphate (R09248, EC 2.5.1.90). Catalysed by octaprenyl-diphosphate synthase: PA25_25750.
* Acyl-carrier protein + Malonyl-CoA <=> Malonyl-[acyl-carrier protein]. Malonyl-CoA + Acyl-carrier protein <=> CoA + Malonyl-[acyl-carrier protein] (R01626, EC 2.3.1.39). Catalysed by [acyl-carrier-protein] S-malonyltransferase: PA25_18800.
* Acetyl-CoA <=> Malonyl-CoA. ATP + Acetyl-CoA + HCO3- <=> ADP + Orthophosphate + Malonyl-CoA (R00742, EC 6.4.1.2). Catalysed by acetyl-CoA carboxylase, biotin carboxylase subunit: PA25_29480; acetyl-CoA carboxylase carboxyl transferase subunit alpha: accA (PA25_22580); acetyl-CoA carboxylase carboxyl transferase subunit beta: accD (PA25_21650); acetyl-CoA carboxylase biotin carboxyl carrier protein: accB (PA25_29470).
* Acetate <=> Acetyl-CoA. ATP + Acetate + CoA <=> AMP + Diphosphate + Acetyl-CoA (R00235, EC 6.2.1.1). Catalysed by acetyl-CoA synthetase: acsA (PA25_27360).
* Propanoyl-CoA + Acetyl-CoA <=> 2-Methylacetoacetyl-CoA. Propanoyl-CoA + Acetyl-CoA <=> CoA + 2-Methylacetoacetyl-CoA (R00927, EC 2.3.1.16). Catalysed by acetyl-CoA acyltransferase: fadA, fadI.
* cis-beta-D-Glucosyl-2-hydroxycinnamate <=> cis-2-Hydroxycinnamate. cis-beta-D-Glucosyl-2-hydroxycinnamate + H2O <=> cis-2-Hydroxycinnamate + D-Glucose (R04998, EC 3.2.1.21). Catalysed by beta-glucosidase: celD (PA25_16740); beta-glucosidase: PA25_16720.
* Malonyl-CoA <=> Dodecanoyl-[acyl-carrier protein]. Malonyl-CoA + Acetyl-CoA <=> Dodecanoyl-[acyl-carrier protein] (R11671). Catalysed by 3-oxoacyl-[acyl-carrier protein] reductase: PA25_03990, fabG_2 (PA25_06450), ivdG (PA25_14420), fabG_4 (PA25_18790); [acyl-carrier-protein] S-malonyltransferase: PA25_18800.
* L-Aspartate <=> Oxaloacetate. L-Aspartate + 2-Oxoglutarate <=> Oxaloacetate + L-Glutamate (R00355, EC 2.6.1.1). Catalysed by aspartate aminotransferase: aspC.
* Oxaloacetate <=> Phosphoenolpyruvate. ATP + Oxaloacetate <=> ADP + Phosphoenolpyruvate + CO2 (R00341, EC 4.1.1.49). Catalysed by phosphoenolpyruvate carboxykinase (ATP): pckA (PA25_02190).
* Pyruvate <=> Phosphoenolpyruvate. ATP + Pyruvate + H2O <=> AMP + Phosphoenolpyruvate + Orthophosphate (R00199, EC 2.7.9.2). Catalysed by pyruvate, water dikinase: ppsA (PA25_39320).
* Pyruvate <=> Phosphoenolpyruvate. ATP + Pyruvate <=> ADP + Phosphoenolpyruvate (R00200, EC 2.7.1.40). Catalysed by pyruvate kinase: PA25_18490.
* Pyruvate <=> Acetyl-CoA. Pyruvate + CoA + NAD+ <=> Acetyl-CoA + CO2 + NADH + H+ (R00209, EC 1.2.1.104). Catalysed by pyruvate dehydrogenase E1 component: PA25_26270; dihydrolipoyl dehydrogenase: lpdA; pyruvate dehydrogenase E2 component (dihydrolipoyllysine-residue acetyltransferase): PA25_26260.
* 4-Coumarate <=> 4-Hydroxystyrene. 4-Coumarate <=> 4-Hydroxystyrene + CO2 (R02952, EC 4.1.1.102). Catalysed by flavin prenyltransferase: ubiX.
* Sinapyl alcohol <=> Syringyl lignin (R03919, EC 1.11.1.21). Catalysed by catalase-peroxidase: PA25_31870.
* Dopamine <=> 3,4-Dihydroxyphenylacetaldehyde. Dopamine + H2O + Oxygen <=> 3,4-Dihydroxyphenylacetaldehyde + Ammonia + Hydrogen peroxide (R04300, EC 1.4.3.4). Catalysed by monoamine oxidase: PA25_36270.
* L-Tyrosine <=> 3-(4-Hydroxyphenyl)pyruvate. L-Tyrosine + 2-Oxoglutarate <=> 3-(4-Hydroxyphenyl)pyruvate + L-Glutamate (R00734, EC 2.6.1.1, 2.6.1.9). Catalysed by aspartate aminotransferase: aspC; histidinol-phosphate aminotransferase: hisC.
* Coniferyl alcohol <=> Guaiacyl lignin (R02596, EC 1.11.1.21). Catalysed by catalase-peroxidase: PA25_31870.
* 4-Coumaryl alcohol <=> p-Hydroxyphenyl lignin (R04007, EC 1.11.1.21). Catalysed by catalase-peroxidase: PA25_31870.
* Dimethylallyl diphosphate <=> tRNA containing 6-isopentenyladenosine. Dimethylallyl diphosphate + tRNA adenine <=> Diphosphate + tRNA containing 6-isopentenyladenosine (R01122, EC 2.5.1.75). Catalysed by tRNA dimethylallyltransferase: miaA (PA25_06040).
* Dimethylallyl diphosphate <=> 1-Hydroxy-2-methyl-2-butenyl 4-diphosphate. Dimethylallyl diphosphate + 2 Oxidized ferredoxin + H2O <=> 1-Hydroxy-2-methyl-2-butenyl 4-diphosphate + 2 Reduced ferredoxin + 2 H+ (R08210, EC 1.17.7.4). Catalysed by 4-hydroxy-3-methylbut-2-en-1-yl diphosphate reductase: ispH.
* Menaquinone <=> Menaquinol. Menaquinone + H+ + NADH <=> Menaquinol + NAD+ (R02964, EC 1.6.5.2). Catalysed by NAD(P)H dehydrogenase (quinone): nqO2 (PA25_37510); NAD(P)H dehydrogenase (quinone): PA25_11600, PA25_18220.
* 2,3-Dihydroxybenzoate <=> Enterochelin. 6 ATP + 3 2,3-Dihydroxybenzoate + 3 L-Serine <=> Enterochelin + 6 AMP + 6 Diphosphate (R07644, EC 6.3.2.14). Catalysed by enterobactin synthetase component D / holo-[acyl-carrier protein] synthase: PA25_00990.
* Phylloquinol <=> Phylloquinone. Phylloquinone + NADH + H+ <=> Phylloquinol + NAD+ (R03816, EC 1.6.5.2). Catalysed by NAD(P)H dehydrogenase (quinone): nqO2; NAD(P)H dehydrogenase (quinone): PA25_11600, PA25_18220.
* L-Valine <=> 3-Methyl-2-oxobutanoic acid. L-Valine + Pyruvate <=> 3-Methyl-2-oxobutanoic acid + L-Alanine (R01215, EC 2.6.1.66). Catalysed by alanine-synthesizing transaminase: PA25_13540.
* L-Valine <=> 3-Methyl-2-oxobutanoic acid. L-Valine + H2O + NAD+ <=> 3-Methyl-2-oxobutanoic acid + Ammonia + NADH + H+ (R01434, EC 1.4.1.9). Catalysed by leucine dehydrogenase: ldh (PA25_20480).
* L-Isoleucine <=> (S)-3-Methyl-2-oxopentanoic acid. L-Isoleucine + NAD+ + H2O <=> (S)-3-Methyl-2-oxopentanoic acid + Ammonia + NADH + H+ (R02196, EC 1.4.1.9). Catalysed by leucine dehydrogenase: ldh.
* 2-Oxoglutarate <=> Succinyl-CoA. 2-Oxoglutarate + CoA + NAD+ <=> Succinyl-CoA + CO2 + NADH + H+ (R08549, EC 1.2.1.105). Catalysed by 2-oxoglutarate dehydrogenase E1 component: sucA (PA25_17660); dihydrolipoyl dehydrogenase: lpdA; 2-oxoglutarate dehydrogenase E2 component (dihydrolipoamide succinyltransferase): sucB (PA25_17650).
* L-Glutamate <=> 2-Oxoglutarate. 2 L-Glutamate + NADP+ <=> L-Glutamine + 2-Oxoglutarate + NADPH + H+ (R00114, EC 1.4.1.13). Catalysed by glutamate synthase (NADPH) large chain: gltB (PA25_20170); glutamate synthase (NADPH) small chain: gltD (PA25_20160).
* L-Glutamate <=> L-Glutamyl 5-phosphate. ATP + L-Glutamate <=> ADP + L-Glutamyl 5-phosphate (R00239, EC 2.7.2.11). Catalysed by glutamate 5-kinase: proB_1 (PA25_06120), proB_2 (PA25_26500).
* L-Glutamate <=> N-Acetyl-L-glutamate. Acetyl-CoA + L-Glutamate <=> CoA + N-Acetyl-L-glutamate (R00259, EC 2.3.1.1). Catalysed by argininosuccinate lyase / amino-acid N-acetyltransferase: argH.
* N-Acetyl-L-glutamate <=> N-Acetyl-L-glutamate 5-phosphate. ATP + N-Acetyl-L-glutamate <=> ADP + N-Acetyl-L-glutamate 5-phosphate (R02649, EC 2.7.2.8). Catalysed by acetylglutamate kinase: argB (PA25_28700).
* L-Glutamate + L-Aspartate 4-semialdehyde <=> 2-Oxoglutarate + L-2,4-Diaminobutanoate (R06977, EC 2.6.1.76). Catalysed by diaminobutyrate-2-oxoglutarate transaminase: ectB (PA25_12100).
* Uroporphyrinogen I <=> Coproporphyrinogen I. Uroporphyrinogen I <=> Coproporphyrinogen I + 4 CO2 (R04972, EC 4.1.1.37). Catalysed by uroporphyrinogen decarboxylase: hemE.
* Heme <=> Heme O. Heme + H2O + trans,trans-Farnesyl diphosphate <=> Heme O + Diphosphate (R07411, EC 2.5.1.141). Catalysed by heme o synthase: cyoE1 (PA25_28120).
* Heme O <=> Heme A. Heme O + H2O + 2 Acceptor <=> Heme A + 2 Reduced acceptor (R07412, EC 1.17.99.9). Catalysed by heme a synthase: ctaA (PA25_28130).
* Heme <=> Biliverdin-IX-delta. Heme + 3 Reduced acceptor + 3 Oxygen <=> Biliverdin-IX-delta + CO + Fe2+ + 3 Acceptor + 3 H2O (R11816, EC 1.14.99.58). Catalysed by heme oxygenase (biliverdin-IX-beta and delta-forming): PA25_21780.
* 3-Phospho-D-glycerate <=> 3-Phospho-D-glyceroyl phosphate. ATP + 3-Phospho-D-glycerate <=> ADP + 3-Phospho-D-glyceroyl phosphate (R01512, EC 2.7.2.3). Catalysed by phosphoglycerate kinase: pgk (PA25_27270).
* 3-Phospho-D-glycerate <=> 3-Phosphonooxypyruvate. 3-Phospho-D-glycerate + NAD+ <=> 3-Phosphonooxypyruvate + NADH + H+ (R01513, EC 1.1.1.95). Catalysed by D-3-phosphoglycerate dehydrogenase / 2-oxoglutarate reductase: serA (PA25_26860).
* Glycine <=> Hydrogen cyanide. Glycine + 2 Acceptor <=> Hydrogen cyanide + CO2 + 2 Reduced acceptor (R05704, EC 1.4.99.5). Catalysed by hydrogen cyanide synthase HcnA: hcnA (PA25_08430); hydrogen cyanide synthase HcnB: hcnB (PA25_08420); hydrogen cyanide synthase HcnC: hcnC (PA25_08410).
* L-Serine <=> Pyruvate. L-Serine <=> Pyruvate + Ammonia (R00220, EC 4.3.1.17, 4.3.1.19). Catalysed by L-serine dehydratase: sdaA-2 (PA25_20520); threonine dehydratase: ilvA (PA25_30760).
* L-Serine <=> O-Phospho-L-serine. O-Phospho-L-serine + H2O <=> L-Serine + Orthophosphate (R00582, EC 3.1.3.3). Catalysed by phosphoserine phosphatase: serB (PA25_26290).
* O-Phospho-L-serine <=> 3-Phosphonooxypyruvate. O-Phospho-L-serine + 2-Oxoglutarate <=> 3-Phosphonooxypyruvate + L-Glutamate (R04173, EC 2.6.1.52). Catalysed by phosphoserine aminotransferase: serC (PA25_16970).
* L-Cystathionine <=> L-Homocysteine. L-Cystathionine + H2O <=> L-Homocysteine + Ammonia + Pyruvate (R01286, EC 4.4.1.13). Catalysed by cysteine-S-conjugate beta-lyase: PA25_19950.
* L-Homocysteine <=> L-Methionine. 5-Methyltetrahydrofolate + L-Homocysteine <=> Tetrahydrofolate + L-Methionine (R00946, EC 2.1.1.13). Catalysed by 5-methyltetrahydrofolate--homocysteine methyltransferase: PA25_13140, PA25_13150.
* 2-(2'-Methylthio)ethylmalic acid <=> 3-(2'-Methylthio)ethylmalic acid (R08620, EC 4.2.1.170). Catalysed by 3-isopropylmalate/(R)-2-methylmalate dehydratase large subunit: leuC.
* 2-Oxo-5-methylthiopentanoic acid <=> Homomethionine. 2-Oxo-5-methylthiopentanoic acid + L-Amino acid <=> Homomethionine + 2-Oxo acid (R08622, EC 2.6.1.-). Catalysed by branched-chain amino acid aminotransferase: ilvE.
* L-Homocysteine <=> L-Methionine. 5-Methyltetrahydropteroyltri-L-glutamate + L-Homocysteine <=> Tetrahydropteroyltri-L-glutamate + L-Methionine (R04405, EC 2.1.1.14). Catalysed by 5-methyltetrahydropteroyltriglutamate--homocysteine methyltransferase: PA25_38490.
* 2-Phospho-D-glycerate <=> Phosphoenolpyruvate. 2-Phospho-D-glycerate <=> Phosphoenolpyruvate + H2O (R00658, EC 4.2.1.11). Catalysed by enolase 1/2/3: eno (PA25_10210).
* 2-Phospho-D-glycerate <=> 3-Phospho-D-glycerate (R01518, EC 5.4.2.12). Catalysed by 2,3-bisphosphoglycerate-independent phosphoglycerate mutase: gpmI (PA25_27090).
* Ammonia <=> L-Glutamine. L-Glutamine + H2O <=> L-Glutamate + Ammonia (R00256, EC 3.5.1.2, 6.3.5.5). Catalysed by glutaminase: glsA (PA25_07370); carbamoyl-phosphate synthase large subunit: carB; carbamoyl-phosphate synthase small subunit: carA.
* L-Proline <=> (S)-1-Pyrroline-5-carboxylate. L-Proline + NAD+ <=> (S)-1-Pyrroline-5-carboxylate + NADH + H+ (R01248, EC 1.5.1.2). Catalysed by pyrroline-5-carboxylate reductase: proC (PA25_04640).
* L-Proline <=> (S)-1-Pyrroline-5-carboxylate. L-Proline + NADP+ <=> (S)-1-Pyrroline-5-carboxylate + NADPH + H+ (R01251, EC 1.5.1.2). Catalysed by pyrroline-5-carboxylate reductase: proC.
* L-Proline <=> (S)-1-Pyrroline-5-carboxylate. L-Proline + Quinone <=> (S)-1-Pyrroline-5-carboxylate + Hydroquinone (R01253, EC 1.5.5.2). Catalysed by RHH-type transcriptional regulator, proline utilization regulon repressor / proline dehydrogenase / delta 1-pyrroline-5-carboxylate dehydrogenase: putA (PA25_07840).
* Links Triacylglycerol and 1,2-Diacyl-sn-glycerol. Triacylglycerol + H2O <=> 1,2-Diacyl-sn-glycerol + Fatty acid (R02250, EC 3.1.1.3). Catalysed by triacylglycerol lipase: PA25_33630.
* CDP-diacylglycerol <=> Phosphatidylserine. CDP-diacylglycerol + L-Serine <=> CMP + Phosphatidylserine (R01800, EC 2.7.8.8). Catalysed by CDP-diacylglycerol---serine O-phosphatidyltransferase: pssA (PA25_14190).
* Phosphatidylserine <=> Phosphatidylethanolamine. Phosphatidylserine <=> Phosphatidylethanolamine + CO2 (R02055, EC 4.1.1.65). Catalysed by phosphatidylserine decarboxylase: psd (PA25_29720).
* Phosphatidate <=> CDP-diacylglycerol. CTP + Phosphatidate <=> Diphosphate + CDP-diacylglycerol (R01799, EC 2.7.7.41). Catalysed by phosphatidate cytidylyltransferase: cdsA (PA25_22690).
